AGORA2 Escherichia coli KTE220: Fatty acid synthesis
Organism: Escherichia coli KTE220
133 reactions and 15 genes.

reaction | equation | compartment | EC | gene rule | PMID
EAR10M11x: 10-methyl-trans-undec-2-enoyl-ACPNAD+ oxidoreductase (A-specific) | 10-methyl-trans-undec-2-enoyl-ACP + H+ + NADH -> 10-methyl-undecanoyl-ACP + NAD+ | cytosol | 1.3.1.9 | A17E_RS17890 | -
3OAS10M11: 10-methyl-undecanoyl-ACPmalonyl-[acyl-carrier-protein] C-acyltransferase (decarboxylating) | 10-methyl-undecanoyl-ACP + H+ + Malonyl-[acyl-carrier protein] -> 12-methyl-3-oxo-tridecanoyl-ACP + acyl carrier protein + CO2 | cytosol | 2.3.1.41 | A17E_RS19105 and A17E_RS19085 | -
3OAR12M13: 12-methyl-3-oxo-tridecanoyl-ACPNADP+ oxidoreductase | 12-methyl-3-oxo-tridecanoyl-ACP + H+ + NADPH <-> 12-methyl-3-hydroxy-tridecanoyl-ACP + NADP+ | cytosol | 1.1.1.100 | A17E_RS19095 or A17E_RS02585 | -
FAS140ACPrev: Fatty-acyl-ACP synthase (n-C14:0ACP), reversed | acyl carrier protein + CO2 + H2O + Myristoyl-ACP (n-C14:0ACP) + 2 NADP+ -> Dodecanoyl-ACP (n-C12:0ACP) + 3 H+ + Malonyl-[acyl-carrier protein] + 2 NADPH | cytosol | - | - | -
3OAS140: 3-oxoacyl-[acyl-carrier-protein] synthase (n-C14:0) | Dodecanoyl-ACP (n-C12:0ACP) + H+ + Malonyl-[acyl-carrier protein] -> 3-Oxotetradecanoyl-[acyl-carrier protein] + acyl carrier protein + CO2 | cytosol | 2.3.1.41 | (A17E_RS19105 and A17E_RS19085) or A17E_RS12550 | -
3OAR140: 3-oxoacyl-[acyl-carrier-protein] reductase (n-C14:0) | 3-Oxotetradecanoyl-[acyl-carrier protein] + H+ + NADPH <-> (R)-3-Hydroxytetradecanoyl-[acyl-carrier protein] + NADP+ | cytosol | 1.1.1.100 | A17E_RS19095 or A17E_RS02585 | -
3HAD140: 3-hydroxyacyl-[acyl-carrier-protein] dehydratase (n-C14:0) | (R)-3-Hydroxytetradecanoyl-[acyl-carrier protein] -> H2O + trans-Tetradec-2-enoyl-[acyl-carrier protein] | cytosol | 4.2.1.59 | - | -
EAR140x: enoyl-[acyl-carrier-protein] reductase (NADH) (n-C14:0) | H+ + NADH + trans-Tetradec-2-enoyl-[acyl-carrier protein] -> Myristoyl-ACP (n-C14:0ACP) + NAD+ | cytosol | 1.3.1.9 | A17E_RS17890 | -
3OAS160: 3-oxoacyl-[acyl-carrier-protein] synthase (n-C16:0) | H+ + Malonyl-[acyl-carrier protein] + Myristoyl-ACP (n-C14:0ACP) -> 3-Oxohexadecanoyl-[acyl-carrier protein] + acyl carrier protein + CO2 | cytosol | 2.3.1.41 | (A17E_RS19085 and A17E_RS19105) or A17E_RS12550 | -
3OAR160: 3-oxoacyl-[acyl-carrier-protein] reductase (n-C16:0) | 3-Oxohexadecanoyl-[acyl-carrier protein] + H+ + NADPH <-> R-3-hydroxypalmitoyl-[acyl-carrier protein] + NADP+ | cytosol | 1.1.1.100 | A17E_RS02585 or A17E_RS19095 | -
3HAD160: 3-hydroxyacyl-[acyl-carrier-protein] dehydratase (n-C16:0) | R-3-hydroxypalmitoyl-[acyl-carrier protein] -> H2O + trans-Hexadec-2-enoyl-[acyl-carrier protein] | cytosol | 4.2.1.59 | - | -
EAR160x: enoyl-[acyl-carrier-protein] reductase (NADH) (n-C16:0) | H+ + NADH + trans-Hexadec-2-enoyl-[acyl-carrier protein] -> NAD+ + Palmitoyl-ACP (n-C16:0ACP) | cytosol | 1.3.1.9 | A17E_RS17890 | -
3OAS180: 3-oxoacyl-[acyl-carrier-protein] synthase (n-C18:0) | H+ + Malonyl-[acyl-carrier protein] + Palmitoyl-ACP (n-C16:0ACP) -> 3-Oxooctadecanoyl-[acyl-carrier protein] + acyl carrier protein + CO2 | cytosol | 2.3.1.41 | A17E_RS19085 and A17E_RS19105 | -
3OAR180: 3-oxoacyl-[acyl-carrier-protein] reductase (n-C18:0) | 3-Oxooctadecanoyl-[acyl-carrier protein] + H+ + NADPH <-> (R)-3-Hydroxyoctadecanoyl-[acyl-carrier protein] + NADP+ | cytosol | 1.1.1.100 | A17E_RS02585 or A17E_RS19095 | -
3HAD180: 3-hydroxyacyl-[acyl-carrier-protein] dehydratase (n-C18:0) | (R)-3-Hydroxyoctadecanoyl-[acyl-carrier protein] -> H2O + trans-octadec-2-enoyl-[acyl-carrier protein] | cytosol | 4.2.1.59 | - | -
EAR180x: enoyl-[acyl-carrier-protein] reductase (NADH) (n-C18:0) | H+ + NADH + trans-octadec-2-enoyl-[acyl-carrier protein] -> NAD+ + Octadecanoyl-ACP (n-C18:0ACP) | cytosol | 1.3.1.9 | A17E_RS17890 | -
3OAS100: 3-oxoacyl-[acyl-carrier-protein] synthase (n-C10:0) | H+ + Malonyl-[acyl-carrier protein] + Octanoyl-ACP (n-C8:0ACP) -> 3-Oxodecanoyl-[acyl-carrier protein] + acyl carrier protein + CO2 | cytosol | 2.3.1.41 | (A17E_RS19105 and A17E_RS19085) or A17E_RS12550 | -
3OAR100: 3-oxoacyl-[acyl-carrier-protein] reductase (n-C10:0) | 3-Oxodecanoyl-[acyl-carrier protein] + H+ + NADPH <-> (R)-3-Hydroxydecanoyl-[acyl-carrier protein] + NADP+ | cytosol | 1.1.1.100 | A17E_RS19095 or A17E_RS02585 | -
3HAD100: 3-hydroxyacyl-[acyl-carrier-protein] dehydratase (n-C10:0) | (R)-3-Hydroxydecanoyl-[acyl-carrier protein] -> H2O + trans-Dec-2-enoyl-[acyl-carrier protein] | cytosol | 4.2.1.59 | - | -
EAR100x: enoyl-[acyl-carrier-protein] reductase (NADH) (n-C10:0) | H+ + NADH + trans-Dec-2-enoyl-[acyl-carrier protein] -> Decanoyl-ACP (n-C10:0ACP) + NAD+ | cytosol | 1.3.1.9 | A17E_RS17890 | -
3OAS120: 3-oxoacyl-[acyl-carrier-protein] synthase (n-C12:0) | Decanoyl-ACP (n-C10:0ACP) + H+ + Malonyl-[acyl-carrier protein] -> 3-Oxododecanoyl-[acyl-carrier protein] + acyl carrier protein + CO2 | cytosol | 2.3.1.41 | (A17E_RS19085 and A17E_RS19105) or A17E_RS12550 | -
3OAR120: 3-oxoacyl-[acyl-carrier-protein] reductase (n-C12:0) | 3-Oxododecanoyl-[acyl-carrier protein] + H+ + NADPH <-> (R)-3-Hydroxydodecanoyl-[acyl-carrier protein] + NADP+ | cytosol | 1.1.1.100 | A17E_RS02585 or A17E_RS19095 | -
3HAD120: 3-hydroxyacyl-[acyl-carrier-protein] dehydratase (n-C12:0) | (R)-3-Hydroxydodecanoyl-[acyl-carrier protein] -> H2O + trans-Dodec-2-enoyl-[acyl-carrier protein] | cytosol | 4.2.1.59 | - | -
EAR120x: enoyl-[acyl-carrier-protein] reductase (NADH) (n-C12:0) | H+ + NADH + trans-Dodec-2-enoyl-[acyl-carrier protein] -> Dodecanoyl-ACP (n-C12:0ACP) + NAD+ | cytosol | 1.3.1.9 | A17E_RS17890 | -
3OAS10M12: 10-methyl-dodecanoyl-ACPmalonyl-[acyl-carrier-protein] C-acyltransferase (decarboxylating) | 10-methyl-dodecanoyl-ACP + H+ + Malonyl-[acyl-carrier protein] -> 12-methyl-3-oxo-tetra-decanoyl-ACP + acyl carrier protein + CO2 | cytosol | 2.3.1.41 | A17E_RS19085 and A17E_RS19105 | -
3OAR12M14: 12-methyl-3-oxo-tetra-decanoyl-ACPNADP+ oxidoreductase | 12-methyl-3-oxo-tetra-decanoyl-ACP + H+ + NADPH <-> 12-methyl-3-hydroxy-tetra-decanoyl-ACP + NADP+ | cytosol | 1.1.1.100 | A17E_RS02585 or A17E_RS19095 | -
3HAD12M14: 12-methyl-3-hydroxy-tetra-decanoyl-ACP hydro-lyase | 12-methyl-3-hydroxy-tetra-decanoyl-ACP -> 12-methyl-trans-tetra-dec-2-enoyl-ACP + H2O | cytosol | 4.2.1.59 | - | -
EAR12M14x: 12-methyl-trans-tetra-dec-2-enoyl-ACPNAD+ oxidoreductase (A-specific) | 12-methyl-trans-tetra-dec-2-enoyl-ACP + H+ + NADH -> 12-methyl-tetra-decanoyl-ACP + NAD+ | cytosol | 1.3.1.9 | A17E_RS17890 | -
3OAS12M14: 12-methyl-tetra-decanoyl-ACPmalonyl-[acyl-carrier-protein] C-acyltransferase (decarboxylating) | 12-methyl-tetra-decanoyl-ACP + H+ + Malonyl-[acyl-carrier protein] -> 14-methyl-3-oxo-hexa-decanoyl-ACP + acyl carrier protein + CO2 | cytosol | 2.3.1.41 | A17E_RS19105 and A17E_RS19085 | -
3OAR14M16: 14-methyl-3-oxo-hexa-decanoyl-ACPNADP+ oxidoreductase | 14-methyl-3-oxo-hexa-decanoyl-ACP + H+ + NADPH <-> 14-methyl-3-hydroxy-hexa-decanoyl-ACP + NADP+ | cytosol | 1.1.1.100 | A17E_RS02585 or A17E_RS19095 | -
3HAD14M16: 14-methyl-3-hydroxy-hexa-decanoyl-ACP hydro-lyase | 14-methyl-3-hydroxy-hexa-decanoyl-ACP -> 14-methyl-trans-hexa-dec-2-enoyl-ACP + H2O | cytosol | 4.2.1.59 | - | -
EAR14M16x: 14-methyl-trans-hexa-dec-2-enoyl-ACPNAD+ oxidoreductase (A-specific) | 14-methyl-trans-hexa-dec-2-enoyl-ACP + H+ + NADH -> 14-methyl-hexa-decanoyl-ACP + NAD+ | cytosol | 1.3.1.9 | A17E_RS17890 | -
3OAS11M12: 11-methyl-dodecanoyl-ACPmalonyl-[acyl-carrier-protein] C-acyltransferase (decarboxylating) | 11-methyl-dodecanoyl-ACP + H+ + Malonyl-[acyl-carrier protein] -> 13-methyl-3-oxo-tetra-decanoyl-ACP + acyl carrier protein + CO2 | cytosol | 2.3.1.41 | A17E_RS19105 and A17E_RS19085 | -
3OAR13M14: 13-methyl-3-oxo-tetra-decanoyl-ACPNADP+ oxidoreductase | 13-methyl-3-oxo-tetra-decanoyl-ACP + H+ + NADPH <-> 13-methyl-3-hydroxy-tetra-decanoyl-ACP + NADP+ | cytosol | 1.1.1.100 | A17E_RS02585 or A17E_RS19095 | -
3HAD13M14: 13-methyl-3-hydroxy-tetra-decanoyl-ACP hydro-lyase | 13-methyl-3-hydroxy-tetra-decanoyl-ACP -> 13-methyl-trans-tetra-dec-2-enoyl-ACP + H2O | cytosol | 4.2.1.59 | - | -
EAR13M14x: 13-methyl-trans-tetra-dec-2-enoyl-ACPNAD+ oxidoreductase (A-specific) | 13-methyl-trans-tetra-dec-2-enoyl-ACP + H+ + NADH -> 13-methyl-tetra-decanoyl-ACP + NAD+ | cytosol | 1.3.1.9 | A17E_RS17890 | -
3OAS13M14: 13-methyl-tetra-decanoyl-ACPmalonyl-[acyl-carrier-protein] C-acyltransferase (decarboxylating) | 13-methyl-tetra-decanoyl-ACP + H+ + Malonyl-[acyl-carrier protein] -> 15-methyl-3-oxo-hexa-decanoyl-ACP + acyl carrier protein + CO2 | cytosol | 2.3.1.41 | A17E_RS19105 and A17E_RS19085 | -
3OAR15M16: 15-methyl-3-oxo-hexa-decanoyl-ACPNADP+ oxidoreductase | 15-methyl-3-oxo-hexa-decanoyl-ACP + H+ + NADPH <-> 15-methyl-3-hydroxy-hexa-decanoyl-ACP + NADP+ | cytosol | 1.1.1.100 | A17E_RS19095 or A17E_RS02585 | -
3HAD15M16: 15-methyl-3-hydroxy-hexa-decanoyl-ACP hydro-lyase | 15-methyl-3-hydroxy-hexa-decanoyl-ACP -> 15-methyl-trans-hexa-dec-2-enoyl-ACP + H2O | cytosol | 4.2.1.59 | - | -
EAR15M16x: 15-methyl-trans-hexa-dec-2-enoyl-ACPNAD+ oxidoreductase (A-specific) | 15-methyl-trans-hexa-dec-2-enoyl-ACP + H+ + NADH -> 15-methyl-hexa-decanoyl-ACP + NAD+ | cytosol | 1.3.1.9 | A17E_RS17890 | -
3OAS12M13: 12-methyl-tridecanoyl-ACPmalonyl-[acyl-carrier-protein] C-acyltransferase (decarboxylating) | 12-methyl-tridecanoyl-ACP + H+ + Malonyl-[acyl-carrier protein] -> 14-methyl-3-oxo-pentadecanoyl-ACP + acyl carrier protein + CO2 | cytosol | 2.3.1.41 | A17E_RS19105 and A17E_RS19085 | -
3OAR14M15: 14-methyl-3-oxo-pentadecanoyl-ACPNADP+ oxidoreductase | 14-methyl-3-oxo-pentadecanoyl-ACP + H+ + NADPH <-> 14-methyl-3-hydroxy-pentadecanoyl-ACP + NADP+ | cytosol | 1.1.1.100 | A17E_RS19095 or A17E_RS02585 | -
3OAS2M3: 2-methylpropionyl-ACPmalonyl-[acyl-carrier-protein] C-acyltransferase (decarboxylating) | 2-methylpropionyl-ACP,isobutyryl-ACP + H+ + Malonyl-[acyl-carrier protein] -> 4-methyl-3-oxo-pentanoyl-ACP + acyl carrier protein + CO2 | cytosol | 2.3.1.41 | A17E_RS19105 and A17E_RS19085 | -
3OAR4M5: 4-methyl-3-oxo-pentanoyl-ACPNADP+ oxidoreductase | 4-methyl-3-oxo-pentanoyl-ACP + H+ + NADPH <-> 4-methyl-3-hydroxy-pentanoyl-ACP + NADP+ | cytosol | 1.1.1.100 | A17E_RS02585 or A17E_RS19095 | -
3OAS3M4: 3-methylbutanoyl-ACPmalonyl-[acyl-carrier-protein] C-acyltransferase (decarboxylating) | 3-methylbutanoyl-ACP,isovaleryl-ACP + H+ + Malonyl-[acyl-carrier protein] -> 5-methyl-3-oxo-hexanoyl-ACP + acyl carrier protein + CO2 | cytosol | 2.3.1.41 | A17E_RS19085 and A17E_RS19105 | -
3OAR5M6: 5-methyl-3-oxo-hexanoyl-ACPNADP+ oxidoreductase | 5-methyl-3-oxo-hexanoyl-ACP + H+ + NADPH <-> 5-methyl-3-hydroxy-hexanoyl-ACP + NADP+ | cytosol | 1.1.1.100 | A17E_RS19095 or A17E_RS02585 | -
3HAD5M6: 5-methyl-3-hydroxy-hexanoyl-ACP hydro-lyase | 5-methyl-3-hydroxy-hexanoyl-ACP -> 5-methyl-trans-hex-2-enoyl-ACP + H2O | cytosol | 4.2.1.59 | - | -
EAR5M6x: 5-methyl-trans-hex-2-enoyl-ACPNAD+ oxidoreductase (A-specific) | 5-methyl-trans-hex-2-enoyl-ACP + H+ + NADH -> 5-methyl-hexanoyl-ACP + NAD+ | cytosol | 1.3.1.9 | A17E_RS17890 | -
3OAS5M6: 5-methyl-hexanoyl-ACPmalonyl-[acyl-carrier-protein] C-acyltransferase (decarboxylating) | 5-methyl-hexanoyl-ACP + H+ + Malonyl-[acyl-carrier protein] -> 7-methyl-3-oxo-octanoyl-ACP + acyl carrier protein + CO2 | cytosol | 2.3.1.41 | A17E_RS19105 and A17E_RS19085 | -
3OAR7M8: 7-methyl-3-oxo-octanoyl-ACPNADP+ oxidoreductase | 7-methyl-3-oxo-octanoyl-ACP + H+ + NADPH <-> 7-methyl-3-hydroxy-octanoyl-ACP + NADP+ | cytosol | 1.1.1.100 | A17E_RS02585 or A17E_RS19095 | -
3HAD7M8: 7-methyl-3-hydroxy-octanoyl-ACP hydro-lyase | 7-methyl-3-hydroxy-octanoyl-ACP -> 7-methyl-trans-oct-2-enoyl-ACP + H2O | cytosol | 4.2.1.59 | - | -
EAR7M8x: 7-methyl-trans-oct-2-enoyl-ACPNAD+ oxidoreductase (A-specific) | 7-methyl-trans-oct-2-enoyl-ACP + H+ + NADH -> 7-methyl-octanoyl-ACP + NAD+ | cytosol | 1.3.1.9 | A17E_RS17890 | -
3OAS7M8: 7-methyl-octanoyl-ACPmalonyl-[acyl-carrier-protein] C-acyltransferase (decarboxylating) | 7-methyl-octanoyl-ACP + H+ + Malonyl-[acyl-carrier protein] -> 9-methyl-3-oxo-decanoyl-ACP + acyl carrier protein + CO2 | cytosol | 2.3.1.41 | A17E_RS19085 and A17E_RS19105 | -
3OAR9M10: 9-methyl-3-oxo-decanoyl-ACPNADP+ oxidoreductase | 9-methyl-3-oxo-decanoyl-ACP + H+ + NADPH <-> 9-methyl-3-hydroxy-decanoyl-ACP + NADP+ | cytosol | 1.1.1.100 | A17E_RS19095 or A17E_RS02585 | -
3HAD9M10: 9-methyl-3-hydroxy-decanoyl-ACP hydro-lyase | 9-methyl-3-hydroxy-decanoyl-ACP -> 9-methyl-trans-dec-2-enoyl-ACP + H2O | cytosol | 4.2.1.59 | - | -
EAR9M10x: 9-methyl-trans-dec-2-enoyl-ACPNAD+ oxidoreductase (A-specific) | 9-methyl-trans-dec-2-enoyl-ACP + H+ + NADH -> 9-methyl-decanoyl-ACP + NAD+ | cytosol | 1.3.1.9 | A17E_RS17890 | -
3OAS9M10: 9-methyl-decanoyl-ACPmalonyl-[acyl-carrier-protein] C-acyltransferase (decarboxylating) | 9-methyl-decanoyl-ACP + H+ + Malonyl-[acyl-carrier protein] -> 11-methyl-3-oxo-dodecanoyl-ACP + acyl carrier protein + CO2 | cytosol | 2.3.1.41 | A17E_RS19105 and A17E_RS19085 | -
3OAR11M12: 11-methyl-3-oxo-dodecanoyl-ACPNADP+ oxidoreductase | 11-methyl-3-oxo-dodecanoyl-ACP + H+ + NADPH <-> 11-methyl-3-hydroxy-dodecanoyl-ACP + NADP+ | cytosol | 1.1.1.100 | A17E_RS02585 or A17E_RS19095 | -
3HAD11M12: 11-methyl-3-hydroxy-dodecanoyl-ACP hydro-lyase | 11-methyl-3-hydroxy-dodecanoyl-ACP -> 11-methyl-trans-dodec-2-enoyl-ACP + H2O | cytosol | 4.2.1.59 | - | -
EAR11M12x: 11-methyl-trans-dodec-2-enoyl-ACPNAD+ oxidoreductase (A-specific) | 11-methyl-trans-dodec-2-enoyl-ACP + H+ + NADH -> 11-methyl-dodecanoyl-ACP + NAD+ | cytosol | 1.3.1.9 | A17E_RS17890 | -
3OAS4M3O6: 4-methyl-3-oxo-hexanoyl-ACPmalonyl-[acyl-carrier-protein] C-acyltransferase (decarboxylating) | 2-methylbutanoyl-ACP,2-methylbutyryl-ACP + H+ + Malonyl-[acyl-carrier protein] -> 4-methyl-3-oxo-hexanoyl-ACP + acyl carrier protein + CO2 | cytosol | 2.3.1.41 | A17E_RS19105 and A17E_RS19085 | -
3OAR4M6: 4-methyl-3-oxo-hexanoyl-ACPNADP+ oxidoreductase | 4-methyl-3-oxo-hexanoyl-ACP + H+ + NADPH <-> 4-methyl-3-hydroxy-hexanoyl-ACP + NADP+ | cytosol | 1.1.1.100 | A17E_RS02585 or A17E_RS19095 | -
3HAD4M6: 4-methyl-3-hydroxy-hexanoyl-ACP hydro-lyase | 4-methyl-3-hydroxy-hexanoyl-ACP -> 4-methyl-trans-hex-2-enoyl-ACP + H2O | cytosol | 4.2.1.59 | - | -
EAR4M6x: 4-methyl-trans-hex-2-enoyl-ACPNAD+ oxidoreductase (A-specific) | 4-methyl-trans-hex-2-enoyl-ACP + H+ + NADH -> 4-methyl-hexanoyl-ACP + NAD+ | cytosol | 1.3.1.9 | A17E_RS17890 | -
3OAS4M6: 4-methyl-hexanoyl-ACPmalonyl-[acyl-carrier-protein] C-acyltransferase (decarboxylating) | 4-methyl-hexanoyl-ACP + H+ + Malonyl-[acyl-carrier protein] -> 6-methyl-3-oxo-octanoyl-ACP + acyl carrier protein + CO2 | cytosol | 2.3.1.41 | A17E_RS19105 and A17E_RS19085 | -
3OAR6M8: 6-methyl-3-oxo-octanoyl-ACPNADP+ oxidoreductase | 6-methyl-3-oxo-octanoyl-ACP + H+ + NADPH <-> 6-methyl-3-hydroxy-octanoyl-ACP + NADP+ | cytosol | 1.1.1.100 | A17E_RS02585 or A17E_RS19095 | -
3HAD6M8: 6-methyl-3-hydroxy-octanoyl-ACP hydro-lyase | 6-methyl-3-hydroxy-octanoyl-ACP -> 6-methyl-trans-oct-2-enoyl-ACP + H2O | cytosol | 4.2.1.59 | - | -
EAR6M8x: 6-methyl-trans-oct-2-enoyl-ACPNAD+ oxidoreductase (A-specific) | 6-methyl-trans-oct-2-enoyl-ACP + H+ + NADH -> 6-methyl-octanoyl-ACP + NAD+ | cytosol | 1.3.1.9 | A17E_RS17890 | -
3OAS6M8: 6-methyl-octanoyl-ACPmalonyl-[acyl-carrier-protein] C-acyltransferase (decarboxylating) | 6-methyl-octanoyl-ACP + H+ + Malonyl-[acyl-carrier protein] -> 8-methyl-3-oxo-decanoyl-ACP + acyl carrier protein + CO2 | cytosol | 2.3.1.41 | A17E_RS19085 and A17E_RS19105 | -
3OAR8M10: 8-methyl-3-oxo-decanoyl-ACPNADP+ oxidoreductase | 8-methyl-3-oxo-decanoyl-ACP + H+ + NADPH <-> 8-methyl-3-hydroxy-decanoyl-ACP + NADP+ | cytosol | 1.1.1.100 | A17E_RS02585 or A17E_RS19095 | -
3HAD8M10: 8-methyl-3-hydroxy-decanoyl-ACP hydro-lyase | 8-methyl-3-hydroxy-decanoyl-ACP -> 8-methyl-trans-dec-2-enoyl-ACP + H2O | cytosol | 4.2.1.59 | - | -
EAR8M10x: 8-methyl-trans-dec-2-enoyl-ACPNAD+ oxidoreductase (A-specific) | 8-methyl-trans-dec-2-enoyl-ACP + H+ + NADH -> 8-methyl-decanoyl-ACP + NAD+ | cytosol | 1.3.1.9 | A17E_RS17890 | -
3OAS8M10: 8-methyl-decanoyl-ACPmalonyl-[acyl-carrier-protein] C-acyltransferase (decarboxylating) | 8-methyl-decanoyl-ACP + H+ + Malonyl-[acyl-carrier protein] -> 10-methyl-3-oxo-dodecanoyl-ACP + acyl carrier protein + CO2 | cytosol | 2.3.1.41 | A17E_RS19105 and A17E_RS19085 | -
3OAR10M12: 10-methyl-3-oxo-dodecanoyl-ACPNADP+ oxidoreductase | 10-methyl-3-oxo-dodecanoyl-ACP + H+ + NADPH <-> 10-methyl-3-hydroxy-dodecanoyl-ACP + NADP+ | cytosol | 1.1.1.100 | A17E_RS19095 or A17E_RS02585 | -
3HAD10M12: 10-methyl-3-hydroxy-dodecanoyl-ACP hydro-lyase | 10-methyl-3-hydroxy-dodecanoyl-ACP -> 10-methyl-trans-dodec-2-enoyl-ACP + H2O | cytosol | 4.2.1.59 | - | -
EAR10M12x: 10-methyl-trans-dodec-2-enoyl-ACPNAD+ oxidoreductase (A-specific) | 10-methyl-trans-dodec-2-enoyl-ACP + H+ + NADH -> 10-methyl-dodecanoyl-ACP + NAD+ | cytosol | 1.3.1.9 | A17E_RS17890 | -
3OAS4M5: 4-methyl-pentanoyl-ACPmalonyl-[acyl-carrier-protein] C-acyltransferase (decarboxylating) | 4-methyl-pentanoyl-ACP + H+ + Malonyl-[acyl-carrier protein] -> 6-methyl-3-oxo-heptanoyl-ACP + acyl carrier protein + CO2 | cytosol | 2.3.1.41 | A17E_RS19105 and A17E_RS19085 | -
3OAR6M7: 6-methyl-3-oxo-heptanoyl-ACPNADP+ oxidoreductase | 6-methyl-3-oxo-heptanoyl-ACP + H+ + NADPH <-> 6-methyl-3-hydroxy-heptanoyl-ACP + NADP+ | cytosol | 1.1.1.100 | A17E_RS02585 or A17E_RS19095 | -
3OAS60: 3-oxoacyl-[acyl-carrier-protein] synthase (n-C6:0) | Butyryl-ACP (n-C4:0ACP) + H+ + Malonyl-[acyl-carrier protein] -> 3-Oxohexanoyl-[acyl-carrier protein] + acyl carrier protein + CO2 | cytosol | 2.3.1.41 | (A17E_RS19085 and A17E_RS19105) or A17E_RS12550 | -
3OAR60: 3-oxoacyl-[acyl-carrier-protein] reductase (n-C6:0) | 3-Oxohexanoyl-[acyl-carrier protein] + H+ + NADPH <-> (R)-3-Hydroxyhexanoyl-[acyl-carrier protein] + NADP+ | cytosol | 1.1.1.100 | A17E_RS19095 or A17E_RS02585 | -
3HAD60: 3-hydroxyacyl-[acyl-carrier-protein] dehydratase (n-C6:0) | (R)-3-Hydroxyhexanoyl-[acyl-carrier protein] -> H2O + trans-Hex-2-enoyl-[acyl-carrier protein] | cytosol | 4.2.1.59 | - | -
EAR60x: enoyl-[acyl-carrier-protein] reductase (NADH) (n-C6:0) | H+ + NADH + trans-Hex-2-enoyl-[acyl-carrier protein] -> Hexanoyl-ACP (n-C6:0ACP) + NAD+ | cytosol | 1.3.1.9 | A17E_RS17890 | -
3OAS80: 3-oxoacyl-[acyl-carrier-protein] synthase (n-C8:0) | H+ + Hexanoyl-ACP (n-C6:0ACP) + Malonyl-[acyl-carrier protein] -> 3-Oxooctanoyl-[acyl-carrier protein] + acyl carrier protein + CO2 | cytosol | 2.3.1.41 | (A17E_RS19085 and A17E_RS19105) or A17E_RS12550 | -
3OAR80: 3-oxoacyl-[acyl-carrier-protein] reductase (n-C8:0) | 3-Oxooctanoyl-[acyl-carrier protein] + H+ + NADPH <-> (R)-3-Hydroxyoctanoyl-[acyl-carrier protein] + NADP+ | cytosol | 1.1.1.100 | A17E_RS02585 or A17E_RS19095 | -
3HAD80: 3-hydroxyacyl-[acyl-carrier-protein] dehydratase (n-C8:0) | (R)-3-Hydroxyoctanoyl-[acyl-carrier protein] -> H2O + trans-Oct-2-enoyl-[acyl-carrier protein] | cytosol | 4.2.1.59 | - | -
EAR80x: enoyl-[acyl-carrier-protein] reductase (NADH) (n-C8:0) | H+ + NADH + trans-Oct-2-enoyl-[acyl-carrier protein] -> NAD+ + Octanoyl-ACP (n-C8:0ACP) | cytosol | 1.3.1.9 | A17E_RS17890 | -
3OAS6M7: 6-methyl-heptanoyl-ACPmalonyl-[acyl-carrier-protein] C-acyltransferase (decarboxylating) | 6-methyl-heptanoyl-ACP + H+ + Malonyl-[acyl-carrier protein] -> 8-methyl-3-oxo-nonanoyl-ACP + acyl carrier protein + CO2 | cytosol | 2.3.1.41 | A17E_RS19085 and A17E_RS19105 | -
3OAR8M9: 8-methyl-3-oxo-nonanoyl-ACPNADP+ oxidoreductase | 8-methyl-3-oxo-nonanoyl-ACP + H+ + NADPH <-> 8-methyl-3-hydroxy-nonanoyl-ACP + NADP+ | cytosol | 1.1.1.100 | A17E_RS19095 or A17E_RS02585 | -
3OAS8M9: 8-methyl-nonanoyl-ACPmalonyl-[acyl-carrier-protein] C-acyltransferase (decarboxylating) | 8-methyl-nonanoyl-ACP + H+ + Malonyl-[acyl-carrier protein] -> 10-methyl-3-oxo-undecanoyl-ACP + acyl carrier protein + CO2 | cytosol | 2.3.1.41 | A17E_RS19105 and A17E_RS19085 | -
3OAR10M11: 10-methyl-3-oxo-undecanoyl-ACPNADP+ oxidoreductase | 10-methyl-3-oxo-undecanoyl-ACP + H+ + NADPH <-> 10-methyl-3-hydroxy-undecanoyl-ACP + NADP+ | cytosol | 1.1.1.100 | A17E_RS19095 or A17E_RS02585 | -
KAS14: beta-ketoacyl-ACP synthase | Acetyl-ACP + H+ + Malonyl-[acyl-carrier protein] -> acyl carrier protein + Acetoacetyl-ACP + CO2 | cytosol | 2.3.1.41 | (A17E_RS19105 and A17E_RS19085) or A17E_RS12550 | -
3OAR40: 3-oxoacyl-[acyl-carrier-protein] reductase (n-C4:0) | Acetoacetyl-ACP + H+ + NADPH <-> (3R)-3-Hydroxyacyl-[acyl-carrier protein] + NADP+ | cytosol | 1.1.1.100 | A17E_RS19095 or A17E_RS02585 | -
3HAD40: 3-hydroxyacyl-[acyl-carrier-protein] dehydratase (n-C4:0) | (3R)-3-Hydroxyacyl-[acyl-carrier protein] -> But-2-enoyl-[acyl-carrier protein] + H2O | cytosol | 4.2.1.59 | - | -
EAR40x: enoyl-[acyl-carrier-protein] reductase (NADH) (n-C4:0) | But-2-enoyl-[acyl-carrier protein] + H+ + NADH -> Butyryl-ACP (n-C4:0ACP) + NAD+ | cytosol | 1.3.1.9 | A17E_RS17890 | -
EAR12M13x: 12-methyl-trans-tridec-2-enoyl-ACPNAD+ oxidoreductase (A-specific) | 12-methyl-trans-tridec-2-enoyl-ACP + H+ + NADH -> 12-methyl-tridecanoyl-ACP + NAD+ | cytosol | 1.3.1.9 | A17E_RS17890 | -
EAR14M15x: 14-methyl-trans-pentadec-2-enoyl-ACPNAD+ oxidoreductase (A-specific) | 14-methyl-trans-pentadec-2-enoyl-ACP + H+ + NADH -> 14-methyl-pentadecanoyl-ACP + NAD+ | cytosol | 1.3.1.9 | A17E_RS17890 | -
EAR4M5x: 4-methyl-trans-pent-2-enoyl-ACPNAD+ oxidoreductase (A-specific) | 4-methyl-trans-pent-2-enoyl-ACP + H+ + NADH -> 4-methyl-pentanoyl-ACP + NAD+ | cytosol | 1.3.1.9 | A17E_RS17890 | -
EAR6M7x: 6-methyl-trans-hept-2-enoyl-ACPNAD+ oxidoreductase (A-specific) | 6-methyl-trans-hept-2-enoyl-ACP + H+ + NADH -> 6-methyl-heptanoyl-ACP + NAD+ | cytosol | 1.3.1.9 | A17E_RS17890 | -
EAR8M9x: 8-methyl-trans-non-2-enoyl-ACPNAD+ oxidoreductase (A-specific) | 8-methyl-trans-non-2-enoyl-ACP + H+ + NADH -> 8-methyl-nonanoyl-ACP + NAD+ | cytosol | 1.3.1.9 | A17E_RS17890 | -
ECOAH12: 3-hydroxyacyl-CoA dehydratase (3-hydroxyisobutyryl-CoA) | 2-Methylprop-2-enoyl-CoA + H2O -> (S)-3-Hydroxyisobutyryl-CoA | cytosol | 4.2.1.17 | A17E_RS12465 or WP_001059069.1 or A17E_RS04575 | -
ECOAH1R: 3-hydroxyacyl-CoA ((R)-3-hydroxybutanoyl-CoA) | (R)-3-hydroxybutanoyl-CoA(4-) <-> crotonoyl-CoA(4-) + H2O | cytosol | 4.2.1.55 | A17E_RS03495 or A17E_RS02595 | -
ECOAH1: 3-hydroxyacyl-CoA dehydratase (3-hydroxybutanoyl-CoA) | (S)-3-hydroxybutanoyl-CoA(4-) <-> crotonoyl-CoA(4-) + H2O | cytosol | 4.2.1.17 | A17E_RS12465 or WP_001059069.1 or A17E_RS04575 | -
ECOAH9: 2-Methylprop-2-enoyl-CoA (2-Methylbut-2-enoyl-CoA) | 2-methylcrotonoyl-CoA(4-) + H2O <-> (2S,3S)-3-hydroxy-2-methylbutanoyl-CoA(4-) | cytosol | 4.2.1.17 | A17E_RS04575 or WP_001059069.1 or A17E_RS12465 | -
HACD9: 3-hydroxyacyl-CoA dehydrogenase (2-Methylacetoacetyl-CoA) | (2S,3S)-3-hydroxy-2-methylbutanoyl-CoA(4-) + NAD+ <-> 2-methylacetoacetyl-CoA(4-) + H+ + NADH | cytosol | 1.1.1.35 | ((A17E_RS04575 or A17E_RS12465) and unknown gene) or (A17E_RS04575 or A17E_RS12465) | -
FACOAL140i: Fatty-Acid- Coenzyme A Ligase (Tetradecanoate) | ATP + CoA + tetradecanoate (n-C14:0) -> AMP + Diphosphate + Tetradecanoyl-CoA (n-C14:0CoA) | cytosol | 6.2.1.3 | WP_001443143.1 or A17E_RS15640 | -
FACOAL160i: C160 Fatty Acid Activation | ATP + CoA + Hexadecanoate (n-C16:0) -> AMP + Palmitoyl-CoA (n-C16:0CoA) + Diphosphate | cytosol | 6.2.1.3 | WP_001443143.1 or A17E_RS15640 | -
FACOAL161: Fatty-Acid- Coenzyme A Ligase (Hexadecenoate) | ATP + CoA + Hexadecenoate (n-C16:1) <-> AMP + Hexadecenoyl-CoA (n-C16:1CoA) + Diphosphate | cytosol | - | WP_001443143.1 or A17E_RS15640 | -
FACOAL180i: C180 Fatty Acid Activation | ATP + CoA + octadecanoate (n-C18:0) -> AMP + Diphosphate + Stearoyl-CoA (n-C18:0CoA) | cytosol | 6.2.1.3 | WP_001443143.1 or A17E_RS15640 | -
FACOAL181i: C181 Fatty Acid Activation | ATP + CoA + octadecenoate (n-C18:1) -> AMP + Octadecenoyl-CoA (n-C18:1CoA) + Diphosphate | cytosol | 6.2.1.3 | A17E_RS15640 or WP_001443143.1 | -
FACOALAI15: fatty-acid--CoA ligase (ANTEISO15) | ATP + CoA + Fatty acid (Anteiso-C15:0) <-> fa4coa,Anteiso-C15:0 CoA Anteisopentadecanoyl-CoA + AMP + Diphosphate | cytosol | 6.2.1.3 | A17E_RS15640 or WP_001443143.1 | -
FACOALAI17: fatty-acid--CoA ligase (ANTEISO17) | ATP + CoA + Fatty acid (Anteiso-C17:0) <-> fa12coa,Anteiso-C17:0 CoA Anteisoheptadecanoyl-CoA + AMP + Diphosphate | cytosol | 6.2.1.3 | WP_001443143.1 or A17E_RS15640 | -
FACOALI14: fatty-acid--CoA ligase (ISO14) | ATP + CoA + Fatty acid (Iso-C14:0) <-> AMP + fa1coa,Iso-C14:0 CoA Isotetradecanoyl-CoA + Diphosphate | cytosol | 6.2.1.3 | WP_001443143.1 or A17E_RS15640 | -
FACOALI15: fatty-acid--CoA ligase (ISO15) | ATP + CoA + Fatty acid (Iso-C15:0) <-> AMP + fa3coa,Iso-C15:0 CoA Isopentadecanoyl-CoA + Diphosphate | cytosol | 6.2.1.3 | A17E_RS15640 or WP_001443143.1 | -
FACOALI16: fatty-acid--CoA ligase (ISO16) | ATP + CoA + Fatty acid (iso-C16:0) <-> AMP + fa6coa,Iso-C16:0 CoA Isohexadecanoyl-CoA + Diphosphate | cytosol | 6.2.1.3 | A17E_RS15640 or WP_001443143.1 | -
FACOALI17: fatty-acid--CoA ligase (ISO17) | ATP + CoA + Fatty acid (Iso-C17:0) <-> AMP + fa11coa, Iso-C17:0 CoA Isoheptadecanoyl-CoA + Diphosphate | cytosol | 6.2.1.3 | WP_001443143.1 or A17E_RS15640 | -
HACD1: 3-hydroxyacyl-CoA dehydrogenase (acetoacetyl-CoA) | Acetoacetyl-CoA + H+ + NADH <-> (S)-3-hydroxybutanoyl-CoA(4-) + NAD+ | cytosol | 1.1.1.35 | (unknown gene and (A17E_RS04575 or A17E_RS12465)) or (A17E_RS12465 or A17E_RS04575) | -
HACD2: 3-hydroxyacyl-CoA dehydrogenase (3-oxohexanoyl-CoA) | 3-Oxohexanoyl-CoA + H+ + NADH <-> (S)-3-Hydroxyhexanoyl-CoA + NAD+ | cytosol | 1.1.1.35 | ((A17E_RS12465 or A17E_RS04575) and unknown gene) or (A17E_RS12465 or A17E_RS04575) | -
HACD3: 3-hydroxyacyl-CoA dehydrogenase (3-oxooctanoyl-CoA) | 3-Oxooctanoyl-CoA + H+ + NADH <-> (S)-3-Hydroxyoctanoyl-CoA + NAD+ | cytosol | 1.1.1.35 | (unknown gene and (A17E_RS04575 or A17E_RS12465)) or (A17E_RS04575 or A17E_RS12465) | -
ECOAH3: 3-hydroxyacyl-CoA dehydratase (3-hydroxyoctanoyl-CoA) | (S)-3-Hydroxyoctanoyl-CoA <-> H2O + trans-Oct-2-enoyl-CoA | cytosol | 4.2.1.17 | A17E_RS12465 or WP_001059069.1 or A17E_RS04575 | -
HACD4: 3-hydroxyacyl-CoA dehydrogenase (3-oxodecanoyl-CoA) | 3-Oxodecanoyl-CoA + H+ + NADH <-> (S)-3-Hydroxydecanoyl-CoA + NAD+ | cytosol | 1.1.1.35 | ((A17E_RS04575 or A17E_RS12465) and unknown gene) or (A17E_RS04575 or A17E_RS12465) | -
ECOAH4: 3-hydroxyacyl-CoA dehydratase (3-hydroxydecanoyl-CoA) | (S)-3-Hydroxydecanoyl-CoA <-> trans-Dec-2-enoyl-CoA + H2O | cytosol | 4.2.1.17 | A17E_RS04575 or WP_001059069.1 or A17E_RS12465 | -
HACD5: 3-hydroxyacyl-CoA dehydrogenase (3-oxododecanoyl-CoA) | 3-Oxododecanoyl-CoA + H+ + NADH <-> (S)-3-Hydroxydodecanoyl-CoA + NAD+ | cytosol | 1.1.1.35 | ((A17E_RS04575 or A17E_RS12465) and unknown gene) or (A17E_RS12465 or A17E_RS04575) | -
ECOAH5: 3-hydroxyacyl-CoA dehydratase (3-hydroxydodecanoyl-CoA) | (S)-3-Hydroxydodecanoyl-CoA <-> trans-Dodec-2-enoyl-CoA + H2O | cytosol | 4.2.1.17 | WP_001059069.1 or A17E_RS12465 or A17E_RS04575 | -
HACD6: 3-hydroxyacyl-CoA dehydrogenase (3-oxotetradecanoyl-CoA) | 3-Oxotetradecanoyl-CoA + H+ + NADH <-> (S)-3-Hydroxytetradecanoyl-CoA + NAD+ | cytosol | 1.1.1.35 | ((A17E_RS04575 or A17E_RS12465) and unknown gene) or (A17E_RS04575 or A17E_RS12465) | -
ECOAH6: 3-hydroxyacyl-CoA dehydratase (3-hydroxytetradecanoyl-CoA) | (S)-3-Hydroxytetradecanoyl-CoA <-> H2O + trans-Tetradec-2-enoyl-CoA | cytosol | 4.2.1.17 | WP_001059069.1 or A17E_RS12465 or A17E_RS04575 | -
HACD7: 3-hydroxyacyl-CoA dehydrogenase (3-oxohexadecanoyl-CoA) | 3-oxopalmitoyl-CoA(4-) + H+ + NADH <-> (S)-3-Hydroxyhexadecanoyl-CoA + NAD+ | cytosol | 1.1.1.35 | (unknown gene and (A17E_RS12465 or A17E_RS04575)) or (A17E_RS12465 or A17E_RS04575) | -
ECOAH7: 3-hydroxyacyl-CoA dehydratase (3-hydroxyhexadecanoyl-CoA) | (S)-3-Hydroxyhexadecanoyl-CoA <-> H2O + trans-Hexadec-2-enoyl-CoA | cytosol | 4.2.1.17 | A17E_RS04575 or WP_001059069.1 or A17E_RS12465 | -
HADPCOADH3: 3-hydroxyadipyl-CoA dehydrogenase (NADH) | (3S)-3-Hydroxyadipyl-CoA + NAD+ -> H+ + NADH + 3-Oxoadipyl-CoA | cytosol | 1.1.1.35 | ((A17E_RS04575 or A17E_RS12465) and unknown gene) or (A17E_RS04575 or A17E_RS12465) | -
RE0578C: Palmitoyl Coenzyme A Hydrolase | docosanoylcoa + H2O <-> CoA + Behenic acid + H+ | cytosol | - | A17E_RS13450 or A17E_RS22785 | -
RE0579C: Palmitoyl Coenzyme A Hydrolase | H2O + tetracosanoyl-CoA (n-C24:0CoA) <-> CoA + H+ + lignocerate | cytosol | 3.1.2.2 | A17E_RS13450 or A17E_RS22785 | -
RE3237C: RE3237 | H2O + nervonyl coenzyme A <-> CoA + H+ + nervonate | cytosol | - | A17E_RS22785 or A17E_RS13450 | -
RE3238C: RE3238 | 11-cis-eicosenoyl-CoA + H2O <-> Eicosenoic acid + CoA + H+ | cytosol | - | A17E_RS22785 or A17E_RS13450 | -
RE3239C: RE3239 | cis-13-docosenoyl-CoA + H2O <-> CoA + docosenoic acid (C22:1) + H+ | cytosol | - | A17E_RS13450 or A17E_RS22785 | -